One subsystem of Path2Models BMID000000140748, a genome-scale metabolic model of Burkholderia pseudomallei MSHR346: 1 reaction and 2 genes.
The model assigns no subsystems; reactions are grouped by the KEGG pathway of their KEGG reaction, so a group may be only a fragment of its pathway. Arrows are two-way because the pipeline did not curate directions.

- H2O + dTDP-4-dehydro-6-deoxy-alpha-D-glucose <=> dTDP-alpha-D-glucose in the intracellular. dTDPglucose 4,6-hydro-lyase (EC 4.2.1.46), encoded by GBP346_A3284 or MetaCyc_GHVQ_3276_MONOMER. KEGG R06513.

Genes: GBP346_A3284, MetaCyc_GHVQ_3276_MONOMER

Subsystem: Biosynthesis of vancomycin group antibiotics